glycolysis IV (plant cytosol) in an organism or community that the file does not name
Subsystem of filtered-Reactions.tbl (DriesClose/Validation-PaRMMoSaHN), a genome-scale metabolic model of an organism or community that the file does not name. It holds 36 reactions and 14 genes.

1. 2-phospho-D-glycerate hydro-lyase (phosphoenolpyruvate-forming) (rxn00459_c0), EC 4.2.1.11
   2-Phospho-D-glycerate ⇌ H2O + Phosphoenolpyruvate  (cytosol)
   Genes: BPNJPA_06610 or BPNJPA_13120

2. ATP:pyruvate 2-O-phosphotransferase (rxn00148_c0), EC 2.7.1.40
   H+ + ADP + Phosphoenolpyruvate → Pyruvate + ATP  (cytosol)
   Genes: BPNJPA_08920

3. GTP:pyruvate 2-O-phosphotransferase (rxn00304_c0), EC 2.7.1.40
   H+ + Phosphoenolpyruvate + GDP → Pyruvate + GTP  (cytosol)
   Genes: BPNJPA_08920

4. CTP:pyruvate 2-O-phosphotransferase (rxn00411_c0), EC 2.7.1.40
   H+ + Phosphoenolpyruvate + CDP → Pyruvate + CTP  (cytosol)
   Genes: BPNJPA_08920

5. CTP:D-fructose-6-phosphate 1-phosphotransferase (rxn00554_c0), EC 2.7.1.11
   CTP + D-fructose-6-phosphate → H+ + CDP + D-fructose-1,6-bisphosphate  (cytosol)
   Genes: BPNJPA_02180 or BPNJPA_02910

6. D-fructose-1,6-bisphosphate D-glyceraldehyde-3-phosphate-lyase (glycerone-phosphate-forming) (rxn00786_c0), EC 4.1.2.13, 4.1.2.7
   D-fructose-1,6-bisphosphate ⇌ Glycerone-phosphate + Glyceraldehyde3-phosphate  (cytosol)
   Genes: BPNJPA_01230 or BPNJPA_12325

7. D-glyceraldehyde-3-phosphate aldose-ketose-isomerase (rxn00747_c0), EC 5.3.1.1
   Glyceraldehyde3-phosphate ⇌ Glycerone-phosphate  (cytosol)
   Genes: BPNJPA_06125

8. Sedoheptulose 1,7-bisphosphate D-glyceraldehyde-3-phosphate-lyase (rxn01334_c0), EC 4.1.2.13, 4.1.2.7
   Sedoheptulose 1,7-bisphosphate ⇌ Glycerone-phosphate + D-Erythrose4-phosphate  (cytosol)
   Genes: BPNJPA_01230 or BPNJPA_12325

9. D-Fructose 1-phosphate D-glyceraldehyde-3-phosphate-lyase (rxn01870_c0), EC 4.1.2.13, 4.1.2.7
   D-fructose-1-phosphate ⇌ Glycerone-phosphate + D-Glyceraldehyde  (cytosol)
   Genes: BPNJPA_01230 or BPNJPA_12325

10. beta-D-fructose-1,6-bisphosphate D-glyceraldehyde-3-phosphate-lyase (glycerone-phosphate-forming) (rxn15116_c0), EC 4.1.2.13, 4.1.2.7
   1,6-di-O-phosphonato-beta-D-fructofuranose ⇌ Glycerone-phosphate + Glyceraldehyde3-phosphate  (cytosol)
   Genes: BPNJPA_01230 or BPNJPA_12325

11. D-Glyceraldehyde-3-phosphate:NAD+ oxidoreductase(phosphorylating) (rxn00781_c0), EC 1.2.1.12
   Phosphate + NAD + Glyceraldehyde3-phosphate ⇌ H+ + NADH + 1,3-Bisphospho-D-glycerate  (cytosol)
   Genes: BPNJPA_06115

12. ATP:3-phospho-D-glycerate 1-phosphotransferase (rxn01100_c0), EC 2.7.2.3
   ATP + 3-Phosphoglycerate ⇌ ADP + 1,3-Bisphospho-D-glycerate  (cytosol)
   Genes: BPNJPA_06120

13. CTP:Sedoheptulose 7-phosphate 1-phosphotransferase (rxn01346_c0), EC 2.7.1.11
   CTP + Sedoheptulose7-phosphate → H+ + CDP + Sedoheptulose 1,7-bisphosphate  (cytosol)
   Genes: BPNJPA_02180 or BPNJPA_02910

14. CTP:D-Tagatose 6-phosphate 1-phosphotransferase (rxn02315_c0), EC 2.7.1.11
   CTP + D-Tagatose 6-phosphate → H+ + CDP + D-Tagatose 1,6-biphosphate  (cytosol)
   Genes: BPNJPA_02180 or BPNJPA_02910

15. CTP:D-fructose-6-phosphate 1-phosphotransferase (rxn15063_c0), EC 2.7.1.11
   CTP + 6-O-phosphonato-beta-D-fructofuranose → H+ + CDP + 1,6-di-O-phosphonato-beta-D-fructofuranose  (cytosol)
   Genes: BPNJPA_02180 or BPNJPA_02910

16. UTP:pyruvate 2-O-phosphotransferase (rxn00460_c0), EC 2.7.1.40
   H+ + UDP + Phosphoenolpyruvate → Pyruvate + UTP  (cytosol)
   Genes: BPNJPA_08920

17. UTP:D-fructose-6-phosphate 1-phosphotransferase (rxn00556_c0), EC 2.7.1.11
   UTP + D-fructose-6-phosphate → H+ + UDP + D-fructose-1,6-bisphosphate  (cytosol)
   Genes: BPNJPA_02180 or BPNJPA_02910

18. UTP:Sedoheptulose 7-phosphate 1-phosphotransferase (rxn01347_c0), EC 2.7.1.11
   UTP + Sedoheptulose7-phosphate → H+ + UDP + Sedoheptulose 1,7-bisphosphate  (cytosol)
   Genes: BPNJPA_02180 or BPNJPA_02910

19. UTP:D-Tagatose 6-phosphate 1-phosphotransferase (rxn02316_c0), EC 2.7.1.11
   UTP + D-Tagatose 6-phosphate → H+ + UDP + D-Tagatose 1,6-biphosphate  (cytosol)
   Genes: BPNJPA_02180 or BPNJPA_02910

20. UTP:D-fructose-6-phosphate 1-phosphotransferase (rxn15065_c0), EC 2.7.1.11
   UTP + 6-O-phosphonato-beta-D-fructofuranose → H+ + UDP + 1,6-di-O-phosphonato-beta-D-fructofuranose  (cytosol)
   Genes: BPNJPA_02180 or BPNJPA_02910

21. ITP:pyruvate 2-O-phosphotransferase (rxn00517_c0), EC 2.7.1.40
   H+ + Phosphoenolpyruvate + IDP → Pyruvate + ITP  (cytosol)
   Genes: BPNJPA_08920

22. ITP:D-fructose-6-phosphate 1-phosphotransferase (rxn00557_c0), EC 2.7.1.11
   ITP + D-fructose-6-phosphate → H+ + IDP + D-fructose-1,6-bisphosphate  (cytosol)
   Genes: BPNJPA_02180 or BPNJPA_02910

23. ITP:Sedoheptulose 7-phosphate 1-phosphotransferase (rxn01348_c0), EC 2.7.1.11
   ITP + Sedoheptulose7-phosphate → H+ + IDP + Sedoheptulose 1,7-bisphosphate  (cytosol)
   Genes: BPNJPA_02180 or BPNJPA_02910

24. ITP:D-Tagatose 6-phosphate 1-phosphotransferase (rxn02317_c0), EC 2.7.1.11
   ITP + D-Tagatose 6-phosphate → H+ + IDP + D-Tagatose 1,6-biphosphate  (cytosol)
   Genes: BPNJPA_02180 or BPNJPA_02910

25. ITP:D-fructose-6-phosphate 1-phosphotransferase (rxn15066_c0), EC 2.7.1.11
   ITP + 6-O-phosphonato-beta-D-fructofuranose → H+ + IDP + 1,6-di-O-phosphonato-beta-D-fructofuranose  (cytosol)
   Genes: BPNJPA_02180 or BPNJPA_02910

26. dATP:pyruvate 2-O-phosphotransferase (rxn00840_c0), EC 2.7.1.40
   H+ + Phosphoenolpyruvate + dADP → Pyruvate + dATP  (cytosol)
   Genes: BPNJPA_08920

27. dGTP:pyruvate 2-O-phosphotransferase (rxn01354_c0), EC 2.7.1.40
   H+ + Phosphoenolpyruvate + dGDP → Pyruvate + dGTP  (cytosol)
   Genes: BPNJPA_08920

28. NTP:pyruvate O2-phosphotransferase (rxn01667_c0), EC 2.7.1.40
   H+ + Phosphoenolpyruvate + NDP → Pyruvate + NTP  (cytosol)
   Genes: BPNJPA_08920

29. ATP:D-fructose-6-phosphate 1-phosphotransferase (rxn00545_c0), EC 2.7.1.11
   ATP + D-fructose-6-phosphate → H+ + ADP + D-fructose-1,6-bisphosphate  (cytosol)
   Genes: BPNJPA_02180 or BPNJPA_02910

30. diphosphate:D-fructose-6-phosphate 1-phosphotransferase (rxn00551_c0), EC 2.7.1.90
   PPi + D-fructose-6-phosphate → H+ + Phosphate + D-fructose-1,6-bisphosphate  (cytosol)
   Genes: BPNJPA_13840

31. 2-Phospho-D-glycerate 2,3-phosphomutase (rxn01106_c0), EC 5.4.2.12
   2-Phospho-D-glycerate ⇌ 3-Phosphoglycerate  (cytosol)
   Genes: BPNJPA_06155 or BPNJPA_10385

32. ATP:Sedoheptulose 7-phosphate 1-phosphotransferase (rxn01343_c0), EC 2.7.1.11
   ATP + Sedoheptulose7-phosphate → H+ + ADP + Sedoheptulose 1,7-bisphosphate  (cytosol)
   Genes: BPNJPA_02180 or BPNJPA_02910

33. ATP:D-tagatose-6-phosphate 1-phosphotransferase (rxn02314_c0), EC 2.7.1.11
   ATP + D-Tagatose 6-phosphate → H+ + ADP + D-Tagatose 1,6-biphosphate  (cytosol)
   Genes: BPNJPA_02180 or BPNJPA_02910 or BPNJPA_05900

34. 3-Phospho-D-erythronate hydro-lyase (rxn02936_c0), EC 4.2.1.11
   3-Phospho-D-erythronate ⇌ H2O + Phosphoenol-4-deoxy-3-tetrulosonate  (cytosol)
   Genes: BPNJPA_06610 or BPNJPA_13120

35. diphosphate:beta-D-fructose-6-phosphate 1-phosphotransferase (rxn15298_c0), EC 2.7.1.90
   PPi + 6-O-phosphonato-beta-D-fructofuranose → H+ + Phosphate + 1,6-di-O-phosphonato-beta-D-fructofuranose  (cytosol)
   Genes: BPNJPA_13840

36. ATP:D-fructose-6-phosphate 1-phosphotransferase (rxn15493_c0), EC 2.7.1.11
   ATP + 6-O-phosphonato-beta-D-fructofuranose → H+ + ADP + 1,6-di-O-phosphonato-beta-D-fructofuranose  (cytosol)
   Genes: BPNJPA_02180 or BPNJPA_02910